AGORA2 Klebsiella pneumoniae subsp pneumoniae KPNIH19: Propanoate metabolism
Organism: Klebsiella pneumoniae subsp pneumoniae KPNIH19
15 reactions and 44 genes.
Reactions are grouped by the subsystem they have in other AGORA2 strains.

- (S)-propane-1,2-diol => H2O + Propanal in the cytoplasm. S Propane 1 2 diol dehydratase (EC 4.2.1.28), encoded by WP_002917676.1 or WP_002915744.1 or KPNIH19_RS09110 or KPNIH19_RS01035 or KPNIH19_RS09120 or WP_002915750.1 or KPNIH19_RS01025 or WP_002915746.1 or KPNIH19_RS09115 or KPNIH19_RS01030. MetaNetX MNXR7633.
- 3-Hydroxypropanal + H+ + NADH => Propane-1,3-diol + NAD+ in the cytoplasm. 1,3-propanediol dehydrogenase (EC 1.1.1.202), no gene assigned.
- 2-Hydroxybutyrate + NAD+ <=> 2-Oxobutanoate + H+ + NADH in the cytoplasm. 2-Hydroxybutyrate:NAD+ Oxidoreductase (EC 1.1.1.27), encoded by WP_002904491.1 or KPNIH19_RS05650 or KPNIH19_RS11815 or KPNIH19_RS14995. Rhea 36374; KEGG R01000; MetaNetX MNXR94796.
- 2-Oxobutanoate + CoA => Formate + Propanoyl-CoA in the cytoplasm. 2-Oxobutanoate formate lyase (EC 2.3.1.54), encoded by KPNIH19_RS06885 or KPNIH19_RS10380 or KPNIH19_RS12105 or KPNIH19_RS04465. MetaNetX MNXR3938.
- H2O + Oxaloacetate + Propanoyl-CoA => 2-methylcitrate(3-) + CoA + H+ in the cytoplasm. 2-Methylcitrate Synthase (EC 2.3.3.5), encoded by KPNIH19_RS16510. Rhea 23783; KEGG R00931; MetaNetX MNXR101417.
- FAD + Propanoyl-CoA <=> FADH2 + acryloyl-CoA(4-) in the cytoplasm. Propanoyl-CoA:FAD 2,3-oxidoreductase, encoded by KPNIH19_RS25925 or WP_004151338.1 or KPNIH19_RS25935.
- phosphate + Propanoyl-CoA => CoA + Propanoyl phosphate in the cytoplasm. Phosphate acetyltransferase (EC 2.3.1.8), encoded by WP_002913722.1 or WP_002913196.1 or KPNIH19_RS15505. MetaNetX MNXR4501.
- ADP + Propanoyl phosphate <=> ATP + Propionate in the cytoplasm. Propionate kinase (EC 2.7.2.1), encoded by KPNIH19_RS04470 or KPNIH19_RS15510 or WP_002913195.1 or WP_002915859.1 or KPNIH19_RS04470 or KPNIH19_RS09195 or KPNIH19_RS04470 or WP_002915859.1. MetaNetX MNXR4375.
- ATP + CoA + Propionate => ADP + phosphate + Propanoyl-CoA in the cytoplasm. Acetate Coenzyme A Ligase (ADP-Forming) (EC 6.2.1.13), encoded by unknown gene and (KPNIH19_RS16915 or WP_002885145.1). MetaNetX MNXR95221.
- (S)-methylmalonyl-CoA(5-) + Pyruvate <=> Oxaloacetate + Propanoyl-CoA in the cytoplasm. S 2 Methyl 3 oxopropanoyl CoA pyruvate carboxyltransferase, encoded by KPNIH19_RS17615 or WP_002886928.1. MetaNetX MNXR84576.
- Malonyl-CoA + Pyruvate <=> Acetyl-CoA + Oxaloacetate in the cytoplasm. Malonyl CoA pyruvate carboxytransferase, encoded by KPNIH19_RS17615 or WP_002886928.1. MetaNetX MNXR14578.
- 3-hydroxypropionate + NAD+ <=> H+ + 3-oxopropanoate + NADH in the cytoplasm. 3-Hydroxypropionate Dehydrogenase (EC 1.1.1.59), encoded by KPNIH19_RS02680. MetaNetX MNXR161.
- CoA + 3-oxopropanoate + NADP+ <=> H+ + Malonyl-CoA + NADPH in the cytoplasm. 3-Oxopropanoate:NADP+ oxidoreductase (decarboxylating, CoA-acetylating), encoded by KPNIH19_RS13665 or WP_002920570.1 or WP_002913227.1 or KPNIH19_RS21625 or WP_002905425.1. MetaNetX MNXR8994.
- Acetoacetate + ATP + CoA => Acetoacetyl-CoA + AMP + Diphosphate in the cytoplasm. Acetoacetyl Coenzyme A:Acetate Coa-Transferase (EC 6.2.1.16), encoded by unknown gene and (WP_002910904.1 or WP_004150815.1 or KPNIH19_RS20450). Rhea 16120; KEGG R01357; MetaNetX MNXR95136.
- (R)-methylmalonyl-CoA(5-) <=> (S)-methylmalonyl-CoA(5-) in the cytoplasm. methylmalonyl-CoA epimerase (EC 5.1.99.1), encoded by KPNIH19_RS13565. MetaNetX MNXR83385.

Genes: WP_002917676.1, WP_002915744.1, KPNIH19_RS09110, KPNIH19_RS01035, KPNIH19_RS09120, WP_002915750.1, KPNIH19_RS01025, WP_002915746.1, KPNIH19_RS09115, KPNIH19_RS01030, WP_002904491.1, KPNIH19_RS05650, KPNIH19_RS11815, KPNIH19_RS14995, KPNIH19_RS02680, WP_002910904.1, WP_004150815.1, KPNIH19_RS20450, KPNIH19_RS16915, WP_002885145.1, KPNIH19_RS17615, WP_002886928.1, KPNIH19_RS16510, KPNIH19_RS13565, KPNIH19_RS13665, WP_002920570.1, WP_002913227.1, KPNIH19_RS21625, WP_002905425.1, KPNIH19_RS06885, KPNIH19_RS10380, KPNIH19_RS12105, KPNIH19_RS04465, KPNIH19_RS04470, KPNIH19_RS15510, WP_002913195.1, WP_002915859.1, KPNIH19_RS09195, KPNIH19_RS25925, WP_004151338.1, KPNIH19_RS25935, WP_002913722.1, WP_002913196.1, KPNIH19_RS15505